filtered-Reactions.tbl (DriesClose/Validation-PaRMMoSaHN): 2,5-xylenol and 3,5-xylenol degradation
Organism: an organism or community that the file does not name
8 reactions and 1 gene.

1. 4-Hydroxybenzaldehyde:NADP+ oxidoreductase (rxn00958_c0), EC 1.2.1.7
   H2O + NADP + p-Hydroxybenzaldehyde ⇌ 2 H+ + NADPH + 4-Hydroxybenzoate  (cytosol)
   Genes: EGBHEG_12345
   KEGG R01294; MetaNetX MNXR106904

2. benzaldehyde:NADP+ oxidoreductase (rxn01033_c0), EC 1.2.1.7
   H2O + NADP + Benzaldehyde ⇌ 2 H+ + NADPH + Benzoate  (cytosol)
   Genes: EGBHEG_12345
   KEGG R01420; MetaNetX MNXR106982

3. p-Methylbenzaldehyde:NADP+ oxidoreductase (rxn03601_c0), EC 1.2.1.7
   H2O + NADP + p-Tolualdehyde ⇌ 2 H+ + NADPH + Toluate  (cytosol)
   Genes: EGBHEG_12345
   KEGG R05289; MetaNetX MNXR109459

4. Benzaldehyde dehydrogenase (rxn12782_c0), EC 1.2.1.7
   H2O + NAD + p-Tolualdehyde ⇌ 2 H+ + NADH + Toluate  (cytosol)
   Genes: EGBHEG_12345
   MetaNetX MNXR95031

5. rxn03934 (rxn03934_c0), EC 1.2.1.7
   H2O + NADP + o-Tolualdehyde ⇌ 2 H+ + NADPH + o-Toluate  (cytosol)
   Genes: EGBHEG_12345
   KEGG R05663; MetaNetX MNXR109745

6. rxn03935 (rxn03935_c0), EC 1.2.1.7
   H2O + NADP + m-Tolualdehyde ⇌ 2 H+ + NADPH + m-toluate  (cytosol)
   Genes: EGBHEG_12345
   KEGG R05664; MetaNetX MNXR109746

7. Benzaldehyde dehydrogenase (rxn12781_c0), EC 1.2.1.7
   H2O + NAD + m-Tolualdehyde ⇌ 2 H+ + NADH + m-toluate  (cytosol)
   Genes: EGBHEG_12345
   MetaNetX MNXR94915

8. 3-hydroxybenzaldehyde:NADP+ oxidoreductase (rxn07481_c0), EC 1.2.1.7
   H2O + NADP + 3-Hydroxybenzaldehyde ⇌ 2 H+ + NADPH + 3-Hydroxybenzoate  (cytosol)
   Genes: EGBHEG_12345
   KEGG R07666; MetaNetX MNXR111261